One subsystem of SRR22360830_bin.16 (ParkinsonLab/Chicken_microbiome), a genome-scale metabolic model of an organism or community that the file does not name: 22 reactions and 1 gene.

1. ATP:cytidine 5'-phosphotransferase, EC 2.7.1.48
   ATP + Cytidine => H+ + ADP + CMP  (cytosol)
   Genes: k141_67540_7373_6852

2. UTP:cytidine 5'-phosphotransferase, EC 2.7.1.48
   UTP + Cytidine => H+ + UDP + CMP  (cytosol)
   Genes: k141_67540_7373_6852

3. GTP:cytidine 5'-phosphotransferase, EC 2.7.1.48
   GTP + Cytidine => H+ + GDP + CMP  (cytosol)
   Genes: k141_67540_7373_6852

4. ITP:cytidine 5'-phosphotransferase, EC 2.7.1.48
   Cytidine + ITP => H+ + CMP + IDP  (cytosol)
   Genes: k141_67540_7373_6852

5. dATP:cytidine 5'-phosphotransferase, EC 2.7.1.48
   Cytidine + dATP => H+ + CMP + dADP  (cytosol)
   Genes: k141_67540_7373_6852

6. Cytidine aminohydrolase, EC 3.5.4.5, 3.5.4.14
   H2O + H+ + Cytidine => NH3 + Uridine  (cytosol)

7. ATP:uridine 5'-phosphotransferase, EC 2.7.1.48
   ATP + Uridine => H+ + ADP + UMP  (cytosol)
   Genes: k141_67540_7373_6852

8. UTP:uridine 5'-phosphotransferase, EC 2.7.1.48
   UTP + Uridine => H+ + UDP + UMP  (cytosol)
   Genes: k141_67540_7373_6852

9. GTP:uridine 5'-phosphotransferase, EC 2.7.1.48
   GTP + Uridine => H+ + UMP + GDP  (cytosol)
   Genes: k141_67540_7373_6852

10. ITP:uridine 5'-phosphotransferase, EC 2.7.1.48
   ITP + Uridine => H+ + UMP + IDP  (cytosol)
   Genes: k141_67540_7373_6852

11. dATP:uridine 5'-phosphotransferase, EC 2.7.1.48
   Uridine + dATP => H+ + UMP + dADP  (cytosol)
   Genes: k141_67540_7373_6852

12. dGTP:uridine 5'-phosphotransferase, EC 2.7.1.48
   Uridine + dGTP => H+ + UMP + dGDP  (cytosol)
   Genes: k141_67540_7373_6852

13. dTTP:uridine 5'-phosphotransferase, EC 2.7.1.48
   Uridine + TTP => H+ + UMP + dTDP  (cytosol)
   Genes: k141_67540_7373_6852

14. dCTP:uridine 5'-phosphotransferase, EC 2.7.1.48
   Uridine + dCTP => H+ + UMP + dCDP  (cytosol)
   Genes: k141_67540_7373_6852

15. dUTP:uridine 5'-phosphotransferase, EC 2.7.1.48
   Uridine + dUTP => H+ + UMP + dUDP  (cytosol)
   Genes: k141_67540_7373_6852

16. dGTP:cytidine 5'-phosphotransferase, EC 2.7.1.48
   Cytidine + dGTP => H+ + CMP + dGDP  (cytosol)
   Genes: k141_67540_7373_6852

17. dTTP:cytidine 5'-phosphotransferase, EC 2.7.1.48
   Cytidine + TTP => H+ + CMP + dTDP  (cytosol)
   Genes: k141_67540_7373_6852

18. dCTP:cytidine 5'-phosphotransferase, EC 2.7.1.48
   Cytidine + dCTP => H+ + CMP + dCDP  (cytosol)
   Genes: k141_67540_7373_6852

19. dUTP:cytidine 5'-phosphotransferase, EC 2.7.1.48
   Cytidine + dUTP => H+ + CMP + dUDP  (cytosol)
   Genes: k141_67540_7373_6852

20. Deoxycytidine aminohydrolase, EC 3.5.4.5, 3.5.4.14
   H2O + H+ + Deoxycytidine => NH3 + Deoxyuridine  (cytosol)

21. 5'-deoxy-5-fluorocytidine aminohydrolase, EC 3.5.4.5, 3.5.4.14
   H2O + H+ + 5'-Deoxy-5-fluorocytidine => NH3 + Doxifluridine  (cytosol)

22. ATP:5-fluorouridine 5'-phosphotransferase, EC 2.7.1.48
   ATP + 5-Fluorouridine => ADP + 5-Fluorouridine monophosphate  (cytosol)
   Genes: k141_67540_7373_6852

Subsystem: pyrimidine ribonucleosides salvage I